# Cardiolipin Biosynthesis CL(14:0/18:0/i-18:0/a-25:0) (SMP0200813)

Organism: Homo sapiens
Category: Metabolic

## Description
Cardiolipin (CL) is an important component of the inner mitochondrial membrane where it constitutes about 20% of the total lipid composition. It is essential for the optimal function of numerous enzymes that are involved in mitochondrial energy metabolism (Wikipedia). Cardiolipin biosynthesis occurs mainly in the mitochondria, but there also exists an alternative synthesis route for CDP-diacylglycerol that takes place in the endoplasmic reticulum. This second route may supplement this pathway. All membrane-localized enzymes are coloured dark green in the image. First, dihydroxyacetone phosphate (or glycerone phosphate) from glycolysis is used by the cytosolic enzyme glycerol-3-phosphate dehydrogenase [NAD(+)] to synthesize sn-glycerol 3-phosphate. Second, the mitochondrial outer membrane enzyme glycerol-3-phosphate acyltransferase esterifies an acyl-group to the sn-1 position of sn-glycerol 3-phosphate to form 1-acyl-sn-glycerol 3-phosphate (lysophosphatidic acid or LPA). Third, the enzyme 1-acyl-sn-glycerol-3-phosphate acyltransferase converts LPA into phosphatidic acid (PA or 1,2-diacyl-sn-glycerol 3-phosphate) by esterifying an acyl-group to the sn-2 position of the glycerol backbone. PA is then transferred to the inner mitochondrial membrane to continue cardiolipin synthesis. Fourth, magnesium-dependent phosphatidate cytidylyltransferase catalyzes the conversion of PA into CDP-diacylglycerol. Fifth, CDP-diacylglycerol--glycerol-3-phosphate 3-phosphatidyltransferase synthesizes phosphatidylglycerophosphate (PGP). Sixth, phosphatidylglycerophosphatase and protein-tyrosine phosphatase dephosphorylates PGP to form phosphatidylglycerol (PG). Last, cardiolipin synthase catalyzes the synthesis of cardiolipin by transferring a phosphatidyl group from a second CDP-diacylglycerol to PG. It requires a divalent metal cation cofactor.

## Reactions among these elements
1. Dihydroxyacetone phosphate + NADH => Glycerol 3-phosphate + NAD; enzyme: Glycerol-3-phosphate dehydrogenase [NAD(+)], cytoplasmic (GPD1)
2. CDP-DG(14:0/18:0) + Glycerol 3-phosphate => PGP(14:0/18:0) + Cytidine monophosphate; enzyme: CDP-diacylglycerol--glycerol-3-phosphate 3-phosphatidyltransferase, mitochondrial
3. Tetradecanoyl-CoA  + Glycerol 3-phosphate => Coenzyme A + LysoPA(14:0/0:0); enzyme: Glycerol-3-phosphate acyltransferase (GPAM), glycerol-3-phosphate acyltransferase
4. LysoPA(14:0/0:0) + Stearoyl-CoA => Coenzyme A + PA(14:0/18:0); enzyme: 1-Acyl-sn-glycerol-3-phosphate acyltransferase epsilon

## Proteins
Glycerol-3-phosphate dehydrogenase [NAD(+)], cytoplasmic (GPD1, P21695); 1-Acyl-sn-glycerol-3-phosphate acyltransferase epsilon (AGPAT5, Q9NUQ2); Phosphatidate cytidylyltransferase 2 (CDS2, O95674); CDP-diacylglycerol--glycerol-3-phosphate 3-phosphatidyltransferase, mitochondrial (PGS1, Q32NB8); Phosphatidylglycerophosphatase and protein-tyrosine phosphatase 1 (PTPMT1, Q8WUK0); Cardiolipin synthase (CRLS1, Q9UJA2); Glycerol-3-phosphate acyltransferase

## Genes in the diagram
GPAM

## Metabolites
CDP-DG(14:0/18:0); CDP-DG(i-18:0/a-25:0); Coenzyme A; Cytidine monophosphate; Cytidine triphosphate; Dihydroxyacetone phosphate; Glycerol 3-phosphate; Hydrogen Ion; LysoPA(14:0/0:0); NAD; NADH; PA(14:0/18:0); PG(16:0/16:0); PGP(14:0/18:0); Phosphate; Pyrophosphate; Stearoyl-CoA; Tetradecanoyl-CoA ; Water

## References
PMID 16678169, PMID 21173190, PMID 22409430, PMID 16460752, PMID 24549054, PMID 7772607, PMID 14702039, PMID 17974005